# Riboflavin metabolism - Enterococcus faecalis OG1RF
KEGG pathway efi00740
Organism: Enterococcus faecalis OG1RF (Prokaryotes > Bacteria > Bacilli > Enterococcus)
Genes are placed on KEGG's reference pathway by orthology. The organism may not use every step.
Class: Metabolism > Metabolism of cofactors and vitamins

## Reactions
  5-Amino-6-(5'-phospho-D-ribitylamino)uracil => 5-Amino-6-(1-D-ribitylamino)uracil. 5-Amino-6-(5'-phospho-D-ribitylamino)uracil + H2O <=> 5-Amino-6-(1-D-ribitylamino)uracil + Orthophosphate (R07280, EC 3.1.3.104). Catalysed by 5-amino-6-(5-phospho-D-ribitylamino)uracil phosphatase: OG1RF_10772.
  Riboflavin => FMN. ATP + Riboflavin <=> ADP + FMN (R00549, EC 2.7.1.26). Catalysed by riboflavin kinase / FMN adenylyltransferase: ribF (OG1RF_11065).
  FMN => FAD. ATP + FMN <=> Diphosphate + FAD (R00161, EC 2.7.7.2). Catalysed by riboflavin kinase / FMN adenylyltransferase: ribF.
  FMN => Reduced FMN. Reduced FMN + NADP+ <=> FMN + NADPH + H+ (R05706, EC 1.5.1.38). Catalysed by FMN reductase (NADPH): OG1RF_10953.
  Dimethylallyl diphosphate => Dimethylallyl phosphate. Dimethylallyl diphosphate + H2O <=> Dimethylallyl phosphate + Orthophosphate (R12896, EC 3.6.1.-). Catalysed by ADP-ribose diphosphatase: nudF (OG1RF_12065).
  Prenol => Dimethylallyl phosphate. Prenol + ATP <=> Dimethylallyl phosphate + ADP (R12897, EC 2.7.1.-). Catalysed by hydroxyethylthiazole kinase: thiM (OG1RF_12137).
